One subsystem of 2702.332 (emmamglass/bacterialvaginosis_interactions), a genome-scale metabolic model of Gardnerella vaginalis: 7 reactions and 5 genes.
The model file names no subsystems; reactions are grouped by the subsystem or pathway that their identifiers have in BiGG, VMH, KEGG or MetaCyc, so a group may be only a fragment of its pathway.
Identifiers like gva:HMPREF0424_1159 are KEGG genes, often of other species, which seem to stand in for this genome's matching genes.

1. Hydroxymethylpyrimidine Kinase (Phosphorylating), EC 2.7.1.49
   Toxopyrimidine + ATP <=> ADP + H+ + 4-Amino-5-phosphomethyl-2-methylpyrimidine  (cytosol)
   Genes: gva:HMPREF0424_1159

2. Hydroxymethylpyrimidine Phosphokinase, EC 2.7.4.7
   4-Amino-5-phosphomethyl-2-methylpyrimidine + ATP <=> 4-Amino-2-methyl-5-diphosphomethylpyrimidine + ADP  (cytosol)
   Genes: gva:HMPREF0424_1159

3. Hydroxyethylthiazole Kinase, EC 2.7.1.50
   4-Methyl-5--2-hydroxyethyl-thiazole + ATP <=> 4-Methyl-5--2-phosphoethyl-thiazole + ADP + H+  (cytosol)
   Genes: gva:HMPREF0424_1158

4. glycine oxidase, EC 1.4.3.19
   Glycine => Iminoglycine + 2 H+  (cytosol)
   Genes: gva:HMPREF0424_1286

5. Thiamine Pyrophosphokinase, EC 2.7.6.2
   Thiamin + ATP <=> AMP + TPP + H+  (cytosol)
   Genes: gva:HMPREF0424_0473

6. Thiamin Diphosphate Phosphohydrolase, EC 3.6.1.15
   H2O + TPP <=> Phosphate + H+ + Thiamine phosphate  (cytosol)
   Genes: psuu:Psuf_007680

7. Rxnqt-4191.D, EC 3.1.3.-, 3.1.3.100, 3.1.3.2
   Thiamine phosphate + H2O => Phosphate + H+ + Thiamin  (cytosol)
   Genes: psuu:Psuf_007680

Genes: gva:HMPREF0424_0473, gva:HMPREF0424_1159, gva:HMPREF0424_1158, psuu:Psuf_007680, gva:HMPREF0424_1286

Subsystem: Thiamine metabolism